One subsystem of AGORA2 Lachnospira multipara D15d, a genome-scale metabolic model of Lachnospira multipara D15d, version 2.01: 18 reactions and 8 genes.
Reactions are grouped by the subsystem they have in other AGORA2 strains.

1. (R)-2,3-Dihydroxy-3-methylpentanoate:NADP+ oxidoreductase, EC 1.1.1.86
   (R)-2,3-Dihydroxy-3-methylpentanoate + NADP+ ⇌ (R)-3-Hydroxy-3-methyl-2-oxopentanoate + H+ + NADPH  (cytoplasm)
   Genes: C4S25_RS06595

2. (S)-2-Aceto-2-hydroxybutanoate isomerase, EC 1.1.1.86, 5.4.99.3
   (S)-2-Aceto-2-hydroxybutanoate ⇌ (R)-3-Hydroxy-3-methyl-2-oxopentanoate  (cytoplasm)
   Genes: C4S25_RS06595

3. dihydroxy-acid dehydratase (2,3-dihydroxy-3-methylbutanoate), EC 4.2.1.9
   (R)-2,3-Dihydroxy-3-methylbutanoate → 3-methyl-2-oxobutanoate + H2O  (cytoplasm)
   Genes: C4S25_RS07430

4. Valine Transaminase, EC 2.6.1.42, 2.6.1.6
   2-Oxoglutarate + L-valine ⇌ 3-methyl-2-oxobutanoate + L-glutamate  (cytoplasm)
   Genes: C4S25_RS03015

5. Isoleucine Transaminase, EC 2.6.1.42
   2-Oxoglutarate + L-isoleucine ⇌ 3-methyl-2-oxopentanoate + L-glutamate  (cytoplasm)
   Genes: C4S25_RS03015

6. 2-oxoisovalerate dehydrogenase (acylating; 3-methyl-2-oxopentanoate), EC 1.2.1.25
   3-methyl-2-oxopentanoate + CoA + NAD+ → 2-methylbutanoyl-CoA(4-) + CO2 + NADH  (cytoplasm)

7. Leucine Transaminase, EC 2.6.1.42, 2.6.1.6, 2.6.1.67
   2-Oxoglutarate + L-leucine ⇌ 4-methyl-2-oxopentanoate + L-glutamate  (cytoplasm)
   Genes: C4S25_RS03015

8. 2-oxoisovalerate dehydrogenase (acylating; 4-methyl-2-oxopentaoate), EC 1.2.1.25
   4-methyl-2-oxopentanoate + CoA + NAD+ ⇌ CO2 + Isovaleryl-CoA + NADH  (cytoplasm)

9. Dihydroxy-acid dehydratase (2,3-dihydroxy-3-methylpentanoate), EC 4.2.1.9
   (R)-2,3-Dihydroxy-3-methylpentanoate → 3-methyl-2-oxopentanoate + H2O  (cytoplasm)
   Genes: C4S25_RS07430

10. 3-isopropylmalate dehydrogenase (EC 1.1.1.85)
   3-Carboxy-2-hydroxy-4-methylpentanoate + NAD+ ⇌ 3-Carboxy-4-methyl-2-oxopentanoate + H+ + NADH  (cytoplasm)
   Genes: C4S25_RS07435

11. 3-isopropylmalate dehydratase, EC 4.2.1.33
   3-Carboxy-2-hydroxy-4-methylpentanoate ⇌ 2-Isopropylmaleate + H2O  (cytoplasm)
   Genes: C4S25_RS08775 or C4S25_RS08770 or (C4S25_RS08770 and C4S25_RS08775)

12. 2-isopropylmalate hydratase, EC 4.2.1.33
   2-Isopropylmaleate + H2O ⇌ 3-Carboxy-3-hydroxy-4-methylpentanoate  (cytoplasm)
   Genes: C4S25_RS08775 or C4S25_RS08770 or (C4S25_RS08770 and C4S25_RS08775)

13. ketol-acid reductoisomerase (2,3-dihydroxy-3-methylbutanoate), EC 1.1.1.86
   (R)-2,3-Dihydroxy-3-methylbutanoate + NADP+ ⇌ (S)-2-Acetolactate + H+ + NADPH  (cytoplasm)
   Genes: C4S25_RS06595

14. 2-Acetolactate pyruvate-lyase (carboxylating), EC 2.2.1.6
   (S)-2-Acetolactate + Thiamine diphosphate ⇌ Hydroxy ethyl Thiamin diphosphate + Pyruvate  (cytoplasm)
   Genes: C4S25_RS07425 and C4S25_RS08740

15. (S)-2-Aceto-2-hydroxybutanoate pyruvate-lyase (carboxylating), EC 2.2.1.6
   2-Oxobutanoate + Hydroxy ethyl Thiamin diphosphate ⇌ (S)-2-Aceto-2-hydroxybutanoate + Thiamine diphosphate  (cytoplasm)
   Genes: C4S25_RS07425 and C4S25_RS08740

16. pyruvatethiamin diphosphate acetaldehydetransferase, EC 2.2.1.6
   H+ + Pyruvate + Thiamine diphosphate → CO2 + Hydroxy ethyl Thiamin diphosphate  (cytoplasm)
   Genes: C4S25_RS08740 and C4S25_RS07425

17. (S)-2-Acetolactate isomerase, EC 5.4.99.3, 1.1.1.86
   (S)-2-Acetolactate ⇌ 2-Oxo-3-hydroxyisovalerate  (cytoplasm)
   Genes: C4S25_RS06595

18. ketol-acid reductoisomerase (2,3-dihydroxy-3-methylbutanoate), EC 1.1.1.86
   (R)-2,3-Dihydroxy-3-methylbutanoate + NADP+ ⇌ 2-Oxo-3-hydroxyisovalerate + H+ + NADPH  (cytoplasm)
   Genes: C4S25_RS06595

Genes: C4S25_RS06595, C4S25_RS07425, C4S25_RS08740, C4S25_RS07430, C4S25_RS03015, C4S25_RS07435, C4S25_RS08775, C4S25_RS08770

Subsystem: Valine, leucine, and isoleucine metabolism